reference_database_500 (csiro/PLUM): Lipopolysaccharide Biosynthesis / Recycling
Organism: Pseudomonas aeruginosa PAO1
4 reactions and 2 genes.
The model file names no subsystems; reactions are grouped by the subsystem or pathway that their identifiers have in BiGG, VMH, KEGG or MetaCyc, so a group may be only a fragment of its pathway.

reaction | equation | compartment | EC | gene rule | PMID
GMHEPPA: D-glycero-D-manno-heptose 1,7-bisphosphate phosphatase | D-Glycero-D-manno-heptose 1,7-bisphosphate + H2O => D-Glycero-D-manno-heptose 1-phosphate + Phosphate | cytosol | - | PA0006 | -
KDOPP: 3-deoxy-manno-octulosonate-8-phosphatase | 3-Deoxy-D-manno-octulosonate 8-phosphate + H2O => 3-Deoxy-D-manno-2-octulosonate + Phosphate | cytosol | 3.1.3.45 | PA4458 | -
LIPAabcpp: Lipid A transport via ABC system (periplasm) | KDO(2)-lipid (A) [cytosol] + ATP [cytosol] + H2O [cytosol] => KDO(2)-lipid (A) [compartment p] + ADP [cytosol] + H+ [cytosol] + Phosphate [cytosol] | several | - | - | -
COLIPAabcppmin: Core oligosaccharide lipid A transport via ABC system periplasm min | Core-oligosaccharide-lipid-A min [cytosol] + ATP [cytosol] + H2O [cytosol] => Core-oligosaccharide-lipid-A min [compartment p] + ADP [cytosol] + H+ [cytosol] + Phosphate [cytosol] | several | - | - | -

Genes: PA0006, PA4458